iCN718 strain model 470.3358: Purine metabolism (De novo)
Organism: Acinetobacter baumannii strain 470.3358
14 reactions and 15 genes.

- L-Glutamine + H2O + 5-Phospho-alpha-D-ribose 1-diphosphate => L-Glutamate + Diphosphate + 5-Phospho-beta-D-ribosylamine in the cytosol. Glutamine phosphoribosyldiphosphate amidotransferase (EC 2.4.2.14), encoded by ABAYE1280.
- ATP C10H12N5O13P3 + Glycine + 5-Phospho-beta-D-ribosylamine <=> ADP C10H12N5O10P2 + N1-(5-Phospho-D-ribosyl)glycinamide + 2 H+ + Phosphate in the cytosol. Phosphoribosylamine---glycine ligase (EC 6.3.4.13), encoded by ABAYE1366.
- 10-Formyltetrahydrofolate + N1-(5-Phospho-D-ribosyl)glycinamide => N2-Formyl-N1-(5-phospho-D-ribosyl)glycinamide + H+ + 5,6,7,8-Tetrahydrofolate in the cytosol. Phosphoribosylglycinamide formyltransferase (EC 2.1.2.2), encoded by ABAYE0888 or ABAYE2179.
- ATP C10H12N5O13P3 + N2-Formyl-N1-(5-phospho-D-ribosyl)glycinamide + L-Glutamine + H2O => ADP C10H12N5O10P2 + 2-(Formamido)-N1-(5-phospho-D-ribosyl)acetamidine + L-Glutamate + H+ + Phosphate in the cytosol. Phosphoribosylformylglycinamidine synthase (EC 6.3.5.3), encoded by ABAYE0912.
- ATP C10H12N5O13P3 + 2-(Formamido)-N1-(5-phospho-D-ribosyl)acetamidine => ADP C10H12N5O10P2 + 5-amino-1-(5-phospho-D-ribosyl)imidazole + Phosphate in the cytosol. Phosphoribosylformylglycinamidine cyclo-ligase (EC 6.3.3.1), encoded by ABAYE0889.
- 5-amino-1-(5-phospho-D-ribosyl)imidazole + ATP C10H12N5O13P3 + CO2 + H2O => 5-amino-1-(5-phospho-D-ribosyl)imidazole-4-carboxylate + ADP C10H12N5O10P2 + 2 H+ + Phosphate in the cytosol. Phosphoribosylaminoimidazole carboxylase  ATP dependent, encoded by ABAYE3871 and ABAYE3872.
- 5-amino-1-(5-phospho-D-ribosyl)imidazole-4-carboxylate + L-Aspartate + ATP C10H12N5O13P3 <=> (S)-2-[5-Amino-1-(5-phospho-D-ribosyl)imidazole-4-carboxamido]succinate + ADP C10H12N5O10P2 + H+ + Phosphate in the cytosol. Phosphoribosylaminoimidazolesuccinocarboxamide synthase (EC 6.3.2.6), encoded by ABAYE0056.
- (S)-2-[5-Amino-1-(5-phospho-D-ribosyl)imidazole-4-carboxamido]succinate <=> 5-Amino-1-(5-Phospho-D-ribosyl)imidazole-4-carboxamide + Fumarate in the cytosol. Adenylosuccinate lyase (EC 4.3.2.2), encoded by ABAYE1039.
- 10-Formyltetrahydrofolate + 5-Amino-1-(5-Phospho-D-ribosyl)imidazole-4-carboxamide <=> 5-Formamido-1-(5-phospho-D-ribosyl)imidazole-4-carboxamide + 5,6,7,8-Tetrahydrofolate in the cytosol. Phosphoribosylaminoimidazolecarboxamide formyltransferase (EC 2.1.2.3), encoded by ABAYE1367.
- H2O + IMP <=> 5-Formamido-1-(5-phospho-D-ribosyl)imidazole-4-carboxamide in the cytosol. IMP cyclohydrolase (EC 2.1.2.3, 3.5.4.10), encoded by ABAYE1367.
- N6-(1,2-Dicarboxyethyl)-AMP <=> AMP C10H12N5O7P + Fumarate in the cytosol. Adenylsuccinate lyase (EC 4.3.2.2), encoded by ABAYE1039.
- L-Aspartate + GTP C10H12N5O14P3 + IMP => N6-(1,2-Dicarboxyethyl)-AMP + GDP C10H12N5O11P2 + 2 H+ + Phosphate in the cytosol. Adenylosuccinate synthase (EC 6.3.4.4), encoded by ABAYE2592.
- H2O + IMP + Nicotinamide adenine dinucleotide => H+ + Nicotinamide adenine dinucleotide - reduced + Xanthosine 5'-phosphate in the cytosol. IMP dehydrogenase (EC 1.1.1.205), encoded by ABAYE0166.
- ATP C10H12N5O13P3 + L-Glutamine + H2O + Xanthosine 5'-phosphate => AMP C10H12N5O7P + L-Glutamate + GMP C10H12N5O8P + 2 H+ + Diphosphate in the cytosol. GMP synthase (EC 6.3.5.2), encoded by ABAYE1456 or ABAYE3740.

Genes: ABAYE1280, ABAYE1366, ABAYE0888, ABAYE2179, ABAYE0912, ABAYE0889, ABAYE3871, ABAYE3872, ABAYE0056, ABAYE1039, ABAYE1367, ABAYE2592, ABAYE0166, ABAYE1456, ABAYE3740